Metabolic pathways - Mycetocola spongiae (part 1 of 6)
KEGG pathway mspo01100
Organism: Mycetocola spongiae (Prokaryotes > Bacteria > Actinomycetota > Mycetocola)
Genes are placed on KEGG's reference pathway by orthology. The organism may not use every step.
Class: Pathway map

Citrate cycle (TCA cycle, Krebs cycle) (module M00009, complete in this genome):
(1) Acetyl-CoA + Oxaloacetate <=> Citrate. Citrate + CoA <=> Acetyl-CoA + H2O + Oxaloacetate (R00351, EC 2.3.3.1). Catalysed by citrate synthase: KXZ72_14040.
(2) Citrate <=> Isocitrate. Citrate <=> cis-Aconitate + H2O (R01325, EC 4.2.1.3). Catalysed by aconitate hydratase: acnA (KXZ72_02150). Then: Isocitrate <=> cis-Aconitate + H2O (R01900, EC 4.2.1.3). Catalysed by aconitate hydratase: acnA. Alternatively: Citrate <=> Isocitrate (R01324, EC 4.2.1.3). Catalysed by aconitate hydratase: acnA.
(3) Isocitrate <=> 2-Oxoglutarate. Isocitrate + NADP+ <=> Oxalosuccinate + NADPH + H+ (R01899, EC 1.1.1.42). Catalysed by isocitrate dehydrogenase: KXZ72_12120. Then: Oxalosuccinate <=> 2-Oxoglutarate + CO2 (R00268, EC 1.1.1.42). Catalysed by isocitrate dehydrogenase: KXZ72_12120. Alternatively: Isocitrate + NADP+ <=> 2-Oxoglutarate + CO2 + NADPH + H+ (R00267, EC 1.1.1.42). Catalysed by isocitrate dehydrogenase: KXZ72_12120.
(4) 2-Oxoglutarate + Enzyme N6-(lipoyl)lysine => [Dihydrolipoyllysine-residue succinyltransferase] S-succinyldihydrolipoyllysine. 2-Oxoglutarate + Thiamin diphosphate <=> 3-Carboxy-1-hydroxypropyl-ThPP + CO2 (R00621, EC 1.2.4.2). Catalysed by multifunctional 2-oxoglutarate metabolism enzyme: KXZ72_06365. Then: 3-Carboxy-1-hydroxypropyl-ThPP + Enzyme N6-(lipoyl)lysine <=> [Dihydrolipoyllysine-residue succinyltransferase] S-succinyldihydrolipoyllysine + Thiamin diphosphate (R03316, EC 1.2.4.2). Catalysed by multifunctional 2-oxoglutarate metabolism enzyme: KXZ72_06365. Alternatively: 2-Oxoglutarate + Enzyme N6-(lipoyl)lysine <=> [Dihydrolipoyllysine-residue succinyltransferase] S-succinyldihydrolipoyllysine + CO2 (R01700, EC 1.2.4.2). Catalysed by multifunctional 2-oxoglutarate metabolism enzyme: KXZ72_06365.
(5) [Dihydrolipoyllysine-residue succinyltransferase] S-succinyldihydrolipoyllysine => Succinyl-CoA + Enzyme N6-(dihydrolipoyl)lysine. Succinyl-CoA + Enzyme N6-(dihydrolipoyl)lysine <=> CoA + [Dihydrolipoyllysine-residue succinyltransferase] S-succinyldihydrolipoyllysine (R02570, EC 2.3.1.61). Catalysed by multifunctional 2-oxoglutarate metabolism enzyme: KXZ72_06365.
(6) Enzyme N6-(dihydrolipoyl)lysine <=> Enzyme N6-(lipoyl)lysine. Enzyme N6-(dihydrolipoyl)lysine + NAD+ <=> Enzyme N6-(lipoyl)lysine + NADH + H+ (R07618, EC 1.8.1.4). Catalysed by dihydrolipoyl dehydrogenase: lpdA (KXZ72_02040).
(7) Succinyl-CoA <=> Succinate. ATP + Succinate + CoA <=> ADP + Orthophosphate + Succinyl-CoA (R00405, EC 6.2.1.5). Catalysed by succinyl-CoA synthetase alpha subunit: sucD (KXZ72_12035); succinyl-CoA synthetase beta subunit: sucC (KXZ72_12030).
(8) Succinate <=> Fumarate. Quinone + Succinate <=> Hydroquinone + Fumarate (R02164, EC 1.3.5.1). Catalysed by succinate dehydrogenase flavoprotein subunit: KXZ72_04390, sdhA (KXZ72_07070); succinate dehydrogenase iron-sulfur subunit: KXZ72_07075; succinate dehydrogenase cytochrome b subunit: sdhC (KXZ72_07060); succinate dehydrogenase membrane anchor subunit: KXZ72_07065.
(9) Fumarate <=> (S)-Malate. (S)-Malate <=> Fumarate + H2O (R01082, EC 4.2.1.2). Catalysed by fumarate hydratase, class II: KXZ72_13800.
(10) (S)-Malate <=> Oxaloacetate. (S)-Malate + NAD+ <=> Oxaloacetate + NADH + H+ (R00342, EC 1.1.1.37). Catalysed by malate dehydrogenase: KXZ72_10255. Alternatively: (S)-Malate + Quinone <=> Oxaloacetate + Hydroquinone (R00361, EC 1.1.5.4). Catalysed by malate dehydrogenase (quinone): KXZ72_07480.

Pentose phosphate pathway (Pentose phosphate cycle) (module M00004, complete in this genome):
(1) beta-D-Glucose 6-phosphate <=> D-Glucono-1,5-lactone 6-phosphate. beta-D-Glucose 6-phosphate + NADP+ <=> D-Glucono-1,5-lactone 6-phosphate + NADPH + H+ (R02736, EC 1.1.1.363, 1.1.1.49). Catalysed by glucose-6-phosphate 1-dehydrogenase: zwf (KXZ72_03265). Alternatively: beta-D-Glucose 6-phosphate + NAD+ <=> D-Glucono-1,5-lactone 6-phosphate + NADH + H+ (R10907, EC 1.1.1.363). Catalysed by glucose-6-phosphate 1-dehydrogenase: zwf.
(2) D-Glucono-1,5-lactone 6-phosphate <=> 6-Phospho-D-gluconate. D-Glucono-1,5-lactone 6-phosphate + H2O <=> 6-Phospho-D-gluconate (R02035, EC 3.1.1.31). Catalysed by 6-phosphogluconolactonase: pgl (KXZ72_03275).
(3) 6-Phospho-D-gluconate <=> D-Ribulose 5-phosphate. 6-Phospho-D-gluconate + NADP+ <=> D-Ribulose 5-phosphate + CO2 + NADPH + H+ (R01528, EC 1.1.1.44). Catalysed by 6-phosphogluconate dehydrogenase: gnd (KXZ72_09640), gndA (KXZ72_13550). Alternatively: 6-Phospho-D-gluconate + NAD+ <=> D-Ribulose 5-phosphate + CO2 + NADH + H+ (R10221, EC 1.1.1.343). Catalysed by 6-phosphogluconate dehydrogenase: gnd, gndA.
(4) D-Ribulose 5-phosphate <=> D-Xylulose 5-phosphate (R01529, EC 5.1.3.1). Catalysed by ribulose-phosphate 3-epimerase: rpe (KXZ72_02635).
(5) From the product of step 3: D-Ribulose 5-phosphate <=> D-Ribose 5-phosphate. D-Ribose 5-phosphate <=> D-Ribulose 5-phosphate (R01056, EC 5.3.1.6). Catalysed by ribose 5-phosphate isomerase B: KXZ72_00975, KXZ72_07170, KXZ72_09170.
(6) D-Ribose 5-phosphate + D-Xylulose 5-phosphate <=> Sedoheptulose 7-phosphate + D-Glyceraldehyde 3-phosphate. Sedoheptulose 7-phosphate + D-Glyceraldehyde 3-phosphate <=> D-Ribose 5-phosphate + D-Xylulose 5-phosphate (R01641, EC 2.2.1.1). Catalysed by transketolase: tkt (KXZ72_03250).
(7) Sedoheptulose 7-phosphate + D-Glyceraldehyde 3-phosphate <=> D-Erythrose 4-phosphate + D-Fructose 6-phosphate (R08575, EC 2.2.1.2). Catalysed by transaldolase: tal (KXZ72_03255).
(8) D-Erythrose 4-phosphate + D-Xylulose 5-phosphate <=> D-Fructose 6-phosphate + D-Glyceraldehyde 3-phosphate. D-Fructose 6-phosphate + D-Glyceraldehyde 3-phosphate <=> D-Erythrose 4-phosphate + D-Xylulose 5-phosphate (R01067, EC 2.2.1.1). Catalysed by transketolase: tkt.
(9) D-Fructose 6-phosphate <=> alpha-D-Glucose 6-phosphate. alpha-D-Glucose 6-phosphate <=> D-Fructose 6-phosphate (R13199, EC 5.3.1.9). Catalysed by glucose-6-phosphate isomerase: KXZ72_03260.
(10) alpha-D-Glucose 6-phosphate <=> beta-D-Glucose 6-phosphate (R02739, EC 5.3.1.9). Catalysed by glucose-6-phosphate isomerase: KXZ72_03260.

Valine/isoleucine biosynthesis, pyruvate => valine / 2-oxobutanoate => isoleucine (module M00019, complete in this genome):
(1) Pyruvate <=> (S)-2-Acetolactate. (S)-2-Acetolactate + CO2 <=> 2 Pyruvate (R00226, EC 2.2.1.6). Catalysed by acetolactate synthase I/II/III large subunit: KXZ72_00285, KXZ72_14505; acetolactate synthase I/III small subunit: ilvN (KXZ72_14510).
(2) (S)-2-Acetolactate <=> 3-Hydroxy-3-methyl-2-oxobutanoic acid (R05071, EC 1.1.1.86). Catalysed by ketol-acid reductoisomerase: ilvC (KXZ72_14515).
(3) 3-Hydroxy-3-methyl-2-oxobutanoic acid => (R)-2,3-Dihydroxy-3-methylbutanoate. (R)-2,3-Dihydroxy-3-methylbutanoate + NADP+ <=> 3-Hydroxy-3-methyl-2-oxobutanoic acid + NADPH + H+ (R04440, EC 1.1.1.86). Catalysed by ketol-acid reductoisomerase: ilvC.
* Alternative to steps 2-3: (S)-2-Acetolactate => (R)-2,3-Dihydroxy-3-methylbutanoate. (R)-2,3-Dihydroxy-3-methylbutanoate + NADP+ <=> (S)-2-Acetolactate + NADPH + H+ (R04439, EC 1.1.1.86). Catalysed by ketol-acid reductoisomerase: ilvC.
(4) (R)-2,3-Dihydroxy-3-methylbutanoate <=> 3-Methyl-2-oxobutanoic acid. (R)-2,3-Dihydroxy-3-methylbutanoate <=> 3-Methyl-2-oxobutanoic acid + H2O (R04441, EC 4.2.1.9). Catalysed by dihydroxy-acid dehydratase: ilvD (KXZ72_14500).
(5) 3-Methyl-2-oxobutanoic acid <=> L-Valine. L-Valine + 2-Oxoglutarate <=> 3-Methyl-2-oxobutanoic acid + L-Glutamate (R01214, EC 2.6.1.42). Catalysed by branched-chain amino acid aminotransferase: KXZ72_14560.
(6) New starting compound: 2-Oxobutanoate <=> (S)-2-Aceto-2-hydroxybutanoate. Pyruvate + 2-Oxobutanoate <=> (S)-2-Aceto-2-hydroxybutanoate + CO2 (R08648, EC 2.2.1.6). Catalysed by acetolactate synthase I/II/III large subunit: KXZ72_00285, KXZ72_14505; acetolactate synthase I/III small subunit: ilvN.
(7) (S)-2-Aceto-2-hydroxybutanoate <=> (R)-3-Hydroxy-3-methyl-2-oxopentanoate (R05069, EC 1.1.1.86). Catalysed by ketol-acid reductoisomerase: ilvC.
(8) (R)-3-Hydroxy-3-methyl-2-oxopentanoate => (R)-2,3-Dihydroxy-3-methylpentanoate. (R)-2,3-Dihydroxy-3-methylpentanoate + NADP+ <=> (R)-3-Hydroxy-3-methyl-2-oxopentanoate + NADPH + H+ (R05068, EC 1.1.1.86). Catalysed by ketol-acid reductoisomerase: ilvC.
(9) (R)-2,3-Dihydroxy-3-methylpentanoate <=> (S)-3-Methyl-2-oxopentanoic acid. (R)-2,3-Dihydroxy-3-methylpentanoate <=> (S)-3-Methyl-2-oxopentanoic acid + H2O (R05070, EC 4.2.1.9). Catalysed by dihydroxy-acid dehydratase: ilvD.
(10) (S)-3-Methyl-2-oxopentanoic acid <=> L-Isoleucine. L-Isoleucine + 2-Oxoglutarate <=> (S)-3-Methyl-2-oxopentanoic acid + L-Glutamate (R02199, EC 2.6.1.42). Catalysed by branched-chain amino acid aminotransferase: KXZ72_14560.

De novo purine biosynthesis, PRPP + glutamine => IMP (module M00048, complete in this genome):
(1) 5-Phospho-alpha-D-ribose 1-diphosphate + L-Glutamine <=> 5-Phosphoribosylamine. 5-Phosphoribosylamine + Diphosphate + L-Glutamate <=> L-Glutamine + 5-Phospho-alpha-D-ribose 1-diphosphate + H2O (R01072, EC 2.4.2.14). Catalysed by amidophosphoribosyltransferase: purF (KXZ72_10790).
(2) 5-Phosphoribosylamine <=> 5'-Phosphoribosylglycinamide. ATP + 5-Phosphoribosylamine + Glycine <=> ADP + Orthophosphate + 5'-Phosphoribosylglycinamide (R04144, EC 6.3.4.13). Catalysed by phosphoribosylamine---glycine ligase: purD (KXZ72_10745).
(3) 5'-Phosphoribosylglycinamide <=> 5'-Phosphoribosyl-N-formylglycinamide. 10-Formyltetrahydrofolate + 5'-Phosphoribosylglycinamide <=> Tetrahydrofolate + 5'-Phosphoribosyl-N-formylglycinamide (R04325, EC 2.1.2.2). Catalysed by phosphoribosylglycinamide formyltransferase 1: purN (KXZ72_12055).
(4) 5'-Phosphoribosyl-N-formylglycinamide <=> 2-(Formamido)-N1-(5'-phosphoribosyl)acetamidine. ATP + 5'-Phosphoribosyl-N-formylglycinamide + L-Glutamine + H2O <=> ADP + Orthophosphate + 2-(Formamido)-N1-(5'-phosphoribosyl)acetamidine + L-Glutamate (R04463, EC 6.3.5.3). Catalysed by phosphoribosylformylglycinamidine synthase subunit PurS: purS (KXZ72_10695); phosphoribosylformylglycinamidine synthase subunit PurQ / glutaminase: purQ (KXZ72_10690); phosphoribosylformylglycinamidine synthase subunit PurL: purL (KXZ72_10675).
(5) 2-(Formamido)-N1-(5'-phosphoribosyl)acetamidine <=> Aminoimidazole ribotide. ATP + 2-(Formamido)-N1-(5'-phosphoribosyl)acetamidine <=> ADP + Orthophosphate + Aminoimidazole ribotide (R04208, EC 6.3.3.1). Catalysed by phosphoribosylformylglycinamidine cyclo-ligase: purM (KXZ72_10785).
(6) Aminoimidazole ribotide <=> 5-Carboxyamino-1-(5-phospho-D-ribosyl)imidazole. ATP + Aminoimidazole ribotide + HCO3- <=> ADP + Orthophosphate + 5-Carboxyamino-1-(5-phospho-D-ribosyl)imidazole (R07404, EC 6.3.4.18). Catalysed by 5-(carboxyamino)imidazole ribonucleotide synthase: KXZ72_06825.
(7) 5-Carboxyamino-1-(5-phospho-D-ribosyl)imidazole <=> 1-(5-Phospho-D-ribosyl)-5-amino-4-imidazolecarboxylate (R07405, EC 5.4.99.18). Catalysed by 5-(carboxyamino)imidazole ribonucleotide mutase: purE (KXZ72_06820).
(8) 1-(5-Phospho-D-ribosyl)-5-amino-4-imidazolecarboxylate <=> 1-(5'-Phosphoribosyl)-5-amino-4-(N-succinocarboxamide)-imidazole. ATP + 1-(5-Phospho-D-ribosyl)-5-amino-4-imidazolecarboxylate + L-Aspartate <=> ADP + Orthophosphate + 1-(5'-Phosphoribosyl)-5-amino-4-(N-succinocarboxamide)-imidazole (R04591, EC 6.3.2.6). Catalysed by phosphoribosylaminoimidazole-succinocarboxamide synthase: KXZ72_10715.
(9) 1-(5'-Phosphoribosyl)-5-amino-4-(N-succinocarboxamide)-imidazole <=> 1-(5'-Phosphoribosyl)-5-amino-4-imidazolecarboxamide. 1-(5'-Phosphoribosyl)-5-amino-4-(N-succinocarboxamide)-imidazole <=> Fumarate + 1-(5'-Phosphoribosyl)-5-amino-4-imidazolecarboxamide (R04559, EC 4.3.2.2). Catalysed by adenylosuccinate lyase: purB (KXZ72_09915).
(10) 1-(5'-Phosphoribosyl)-5-amino-4-imidazolecarboxamide <=> 1-(5'-Phosphoribosyl)-5-formamido-4-imidazolecarboxamide. 10-Formyltetrahydrofolate + 1-(5'-Phosphoribosyl)-5-amino-4-imidazolecarboxamide <=> Tetrahydrofolate + 1-(5'-Phosphoribosyl)-5-formamido-4-imidazolecarboxamide (R04560, EC 2.1.2.3). Catalysed by phosphoribosylaminoimidazolecarboxamide formyltransferase / IMP cyclohydrolase: purH (KXZ72_12060).
(11) 1-(5'-Phosphoribosyl)-5-formamido-4-imidazolecarboxamide <=> IMP. IMP + H2O <=> 1-(5'-Phosphoribosyl)-5-formamido-4-imidazolecarboxamide (R01127, EC 3.5.4.10). Catalysed by phosphoribosylaminoimidazolecarboxamide formyltransferase / IMP cyclohydrolase: purH.

Glycolysis (Embden-Meyerhof pathway), glucose => pyruvate (module M00001, complete in this genome):
(1) alpha-D-Glucose <=> alpha-D-Glucose 6-phosphate. ATP + alpha-D-Glucose <=> ADP + alpha-D-Glucose 6-phosphate (R01786, EC 2.7.1.2). Catalysed by glucokinase: KXZ72_03740, KXZ72_06375, KXZ72_08495, KXZ72_08590. Alternatively: Polyphosphate + alpha-D-Glucose <=> Polyphosphate + alpha-D-Glucose 6-phosphate (R02189, EC 2.7.1.63). Catalysed by polyphosphate glucokinase: KXZ72_01975.
(2) alpha-D-Glucose 6-phosphate <=> D-Fructose 6-phosphate. Reaction R13199 (KXZ72_03260), as in step 9 of module M00004.
(3) D-Fructose 6-phosphate <=> D-Fructose 1,6-bisphosphate. ATP + D-Fructose 6-phosphate <=> ADP + D-Fructose 1,6-bisphosphate (R00756, EC 2.7.1.11). Catalysed by ATP-dependent phosphofructokinase / diphosphate-dependent phosphofructokinase: KXZ72_05340.
(4) D-Fructose 1,6-bisphosphate <=> Glycerone phosphate + D-Glyceraldehyde 3-phosphate (R01068, EC 4.1.2.13). Catalysed by fructose-bisphosphate aldolase, class II: fbaA (KXZ72_13835).
(5) Glycerone phosphate <=> D-Glyceraldehyde 3-phosphate. D-Glyceraldehyde 3-phosphate <=> Glycerone phosphate (R01015, EC 5.3.1.1). Catalysed by triosephosphate isomerase (TIM): tpiA (KXZ72_03320), KXZ72_07165.
(6) D-Glyceraldehyde 3-phosphate <=> 3-Phospho-D-glyceroyl phosphate. D-Glyceraldehyde 3-phosphate + Orthophosphate + NAD+ <=> 3-Phospho-D-glyceroyl phosphate + NADH + H+ (R01061, EC 1.2.1.12). Catalysed by glyceraldehyde 3-phosphate dehydrogenase (phosphorylating): gap (KXZ72_03330), KXZ72_03920.
(7) 3-Phospho-D-glyceroyl phosphate <=> 3-Phospho-D-glycerate. ATP + 3-Phospho-D-glycerate <=> ADP + 3-Phospho-D-glyceroyl phosphate (R01512, EC 2.7.2.3). Catalysed by phosphoglycerate kinase: KXZ72_03325.
(8) 3-Phospho-D-glycerate <=> 2-Phospho-D-glycerate. 2-Phospho-D-glycerate <=> 3-Phospho-D-glycerate (R01518, EC 5.4.2.11). Catalysed by 2,3-bisphosphoglycerate-dependent phosphoglycerate mutase: KXZ72_12550.
(9) 2-Phospho-D-glycerate <=> Phosphoenolpyruvate. 2-Phospho-D-glycerate <=> Phosphoenolpyruvate + H2O (R00658, EC 4.2.1.11). Catalysed by enolase 1/2/3: eno (KXZ72_13670).
(10) Phosphoenolpyruvate <=> Pyruvate. ATP + Pyruvate <=> ADP + Phosphoenolpyruvate (R00200, EC 2.7.1.40). Catalysed by pyruvate kinase: pyk (KXZ72_02710).

Histidine biosynthesis, PRPP => histidine (module M00026, complete in this genome):
(1) 5-Phospho-alpha-D-ribose 1-diphosphate <=> 1-(5-Phospho-D-ribosyl)-ATP. 1-(5-Phospho-D-ribosyl)-ATP + Diphosphate <=> ATP + 5-Phospho-alpha-D-ribose 1-diphosphate (R01071, EC 2.4.2.17). Catalysed by ATP phosphoribosyltransferase: hisG (KXZ72_02650).
(2) 1-(5-Phospho-D-ribosyl)-ATP <=> Phosphoribosyl-AMP. 1-(5-Phospho-D-ribosyl)-ATP + H2O <=> Phosphoribosyl-AMP + Diphosphate (R04035, EC 3.6.1.31). Catalysed by phosphoribosyl-ATP pyrophosphohydrolase: KXZ72_02645.
(3) Phosphoribosyl-AMP <=> 5-(5-Phospho-D-ribosylaminoformimino)-1-(5-phosphoribosyl)-imidazole-4-carboxamide. Phosphoribosyl-AMP + H2O <=> 5-(5-Phospho-D-ribosylaminoformimino)-1-(5-phosphoribosyl)-imidazole-4-carboxamide (R04037, EC 3.5.4.19). Catalysed by phosphoribosyl-AMP cyclohydrolase: hisI (KXZ72_02660).
(4) 5-(5-Phospho-D-ribosylaminoformimino)-1-(5-phosphoribosyl)-imidazole-4-carboxamide <=> N-(5'-Phospho-D-1'-ribulosylformimino)-5-amino-1-(5''-phospho-D-ribosyl)-4-imidazolecarboxamide (R04640, EC 5.3.1.16). Catalysed by phosphoribosyl isomerase A: priA (KXZ72_04645).
(5) N-(5'-Phospho-D-1'-ribulosylformimino)-5-amino-1-(5''-phospho-D-ribosyl)-4-imidazolecarboxamide <=> D-erythro-1-(Imidazol-4-yl)glycerol 3-phosphate. N-(5'-Phospho-D-1'-ribulosylformimino)-5-amino-1-(5''-phospho-D-ribosyl)-4-imidazolecarboxamide + L-Glutamine <=> D-erythro-1-(Imidazol-4-yl)glycerol 3-phosphate + 1-(5'-Phosphoribosyl)-5-amino-4-imidazolecarboxamide + L-Glutamate (R04558, EC 4.3.2.10). Catalysed by imidazole glycerol-phosphate synthase subunit HisF: hisF (KXZ72_02655); imidazole glycerol-phosphate synthase subunit HisH: hisH (KXZ72_04650).
(6) D-erythro-1-(Imidazol-4-yl)glycerol 3-phosphate <=> 3-(Imidazol-4-yl)-2-oxopropyl phosphate. D-erythro-1-(Imidazol-4-yl)glycerol 3-phosphate <=> 3-(Imidazol-4-yl)-2-oxopropyl phosphate + H2O (R03457, EC 4.2.1.19). Catalysed by imidazoleglycerol-phosphate dehydratase: hisB (KXZ72_04655).
(7) 3-(Imidazol-4-yl)-2-oxopropyl phosphate <=> L-Histidinol phosphate. L-Histidinol phosphate + 2-Oxoglutarate <=> 3-(Imidazol-4-yl)-2-oxopropyl phosphate + L-Glutamate (R03243, EC 2.6.1.9). Catalysed by histidinol-phosphate aminotransferase: KXZ72_04660, KXZ72_09930.
(8) L-Histidinol phosphate <=> L-Histidinol. L-Histidinol phosphate + H2O <=> L-Histidinol + Orthophosphate (R03013, EC 3.1.3.15). Catalysed by histidinol-phosphatase: KXZ72_04940, KXZ72_14420.
(9) L-Histidinol <=> L-Histidinal. L-Histidinol + NAD+ <=> L-Histidinal + NADH + H+ (R03012, EC 1.1.1.23). Catalysed by histidinol dehydrogenase: hisD (KXZ72_03595).
(10) L-Histidinal <=> L-Histidine. L-Histidinal + H2O + NAD+ <=> L-Histidine + NADH + H+ (R01163, EC 1.1.1.23). Catalysed by histidinol dehydrogenase: hisD.

Lysine biosynthesis, succinyl-DAP pathway, aspartate => lysine (module M00016, complete in this genome):
(1) L-Aspartate <=> 4-Phospho-L-aspartate. ATP + L-Aspartate <=> ADP + 4-Phospho-L-aspartate (R00480, EC 2.7.2.4). Catalysed by aspartate kinase: KXZ72_07500.
(2) 4-Phospho-L-aspartate <=> L-Aspartate 4-semialdehyde. L-Aspartate 4-semialdehyde + Orthophosphate + NADP+ <=> 4-Phospho-L-aspartate + NADPH + H+ (R02291, EC 1.2.1.11). Catalysed by aspartate-semialdehyde dehydrogenase: KXZ72_07495.
(3) L-Aspartate 4-semialdehyde <=> (2S,4S)-4-Hydroxy-2,3,4,5-tetrahydrodipicolinate. L-Aspartate 4-semialdehyde + Pyruvate <=> (2S,4S)-4-Hydroxy-2,3,4,5-tetrahydrodipicolinate + H2O (R10147, EC 4.3.3.7). Catalysed by 4-hydroxy-tetrahydrodipicolinate synthase: dapA (KXZ72_05015), KXZ72_10430, KXZ72_14005.
(4) (2S,4S)-4-Hydroxy-2,3,4,5-tetrahydrodipicolinate <=> 2,3,4,5-Tetrahydrodipicolinate. 2,3,4,5-Tetrahydrodipicolinate + NAD+ + H2O <=> (2S,4S)-4-Hydroxy-2,3,4,5-tetrahydrodipicolinate + NADH + H+ (R04198, EC 1.17.1.8). Catalysed by 4-hydroxy-tetrahydrodipicolinate reductase: dapB (KXZ72_05065). Alternatively: 2,3,4,5-Tetrahydrodipicolinate + NADP+ + H2O <=> (2S,4S)-4-Hydroxy-2,3,4,5-tetrahydrodipicolinate + NADPH + H+ (R04199, EC 1.17.1.8). Catalysed by 4-hydroxy-tetrahydrodipicolinate reductase: dapB.
(5) 2,3,4,5-Tetrahydrodipicolinate <=> N-Succinyl-2-L-amino-6-oxoheptanedioate. Succinyl-CoA + 2,3,4,5-Tetrahydrodipicolinate + H2O <=> CoA + N-Succinyl-2-L-amino-6-oxoheptanedioate (R04365, EC 2.3.1.117). Catalysed by 2,3,4,5-tetrahydropyridine-2,6-dicarboxylate N-succinyltransferase: dapD (KXZ72_14050).
(6) N-Succinyl-2-L-amino-6-oxoheptanedioate <=> N-Succinyl-LL-2,6-diaminoheptanedioate. N-Succinyl-LL-2,6-diaminoheptanedioate + 2-Oxoglutarate <=> N-Succinyl-2-L-amino-6-oxoheptanedioate + L-Glutamate (R04475, EC 2.6.1.17). Catalysed by acetylornithine/N-succinyldiaminopimelate aminotransferase: KXZ72_06180; N-succinyldiaminopimelate aminotransferase: KXZ72_14265.
(7) N-Succinyl-LL-2,6-diaminoheptanedioate <=> LL-2,6-Diaminoheptanedioate. N-Succinyl-LL-2,6-diaminoheptanedioate + H2O <=> Succinate + LL-2,6-Diaminoheptanedioate (R02734, EC 3.5.1.18). Catalysed by succinyl-diaminopimelate desuccinylase: dapE (KXZ72_14055).
(8) LL-2,6-Diaminoheptanedioate <=> meso-2,6-Diaminoheptanedioate (R02735, EC 5.1.1.7). Catalysed by diaminopimelate epimerase: dapF (KXZ72_04815).
(9) meso-2,6-Diaminoheptanedioate <=> L-Lysine. meso-2,6-Diaminoheptanedioate <=> L-Lysine + CO2 (R00451, EC 4.1.1.20). Catalysed by diaminopimelate decarboxylase: lysA (KXZ72_05715).

Gluconeogenesis, oxaloacetate => fructose-6P (module M00003, complete in this genome):
(1) Oxaloacetate <=> Phosphoenolpyruvate. GTP + Oxaloacetate <=> GDP + Phosphoenolpyruvate + CO2 (R00431, EC 4.1.1.32). Catalysed by phosphoenolpyruvate carboxykinase (GTP): KXZ72_07245. Alternatively: ITP + Oxaloacetate <=> IDP + Phosphoenolpyruvate + CO2 (R00726, EC 4.1.1.32). Catalysed by phosphoenolpyruvate carboxykinase (GTP): KXZ72_07245.
(2) Phosphoenolpyruvate <=> 2-Phospho-D-glycerate. Reaction R00658 (eno), as in step 9 of module M00001.
(3) 2-Phospho-D-glycerate <=> 3-Phospho-D-glycerate. Reaction R01518 (KXZ72_12550), as in step 8 of module M00001.
(4) 3-Phospho-D-glycerate <=> 3-Phospho-D-glyceroyl phosphate. Reaction R01512 (KXZ72_03325), as in step 7 of module M00001.
(5) 3-Phospho-D-glyceroyl phosphate <=> D-Glyceraldehyde 3-phosphate. Reaction R01061 (gap, KXZ72_03920), as in step 6 of module M00001.
(6) D-Glyceraldehyde 3-phosphate <=> Glycerone phosphate. Reaction R01015 (tpiA, KXZ72_07165), as in step 5 of module M00001.
(7) Glycerone phosphate + D-Glyceraldehyde 3-phosphate <=> D-Fructose 1,6-bisphosphate. Reaction R01068 (fbaA), as in step 4 of module M00001.
(8) D-Fructose 1,6-bisphosphate <=> D-Fructose 6-phosphate. D-Fructose 1,6-bisphosphate + H2O <=> D-Fructose 6-phosphate + Orthophosphate (R00762, EC 3.1.3.11). Catalysed by fructose-1,6-bisphosphatase II: KXZ72_13840, glpX (KXZ72_13845).

C5 isoprenoid biosynthesis, non-mevalonate pathway (module M00096, complete in this genome):
(1) D-Glyceraldehyde 3-phosphate + Pyruvate <=> 1-Deoxy-D-xylulose 5-phosphate. Pyruvate + D-Glyceraldehyde 3-phosphate <=> 1-Deoxy-D-xylulose 5-phosphate + CO2 (R05636, EC 2.2.1.7). Catalysed by 1-deoxy-D-xylulose-5-phosphate synthase: dxs (KXZ72_02165).
(2) 1-Deoxy-D-xylulose 5-phosphate <=> 2-C-Methyl-D-erythritol 4-phosphate. 2-C-Methyl-D-erythritol 4-phosphate + NADP+ <=> 1-Deoxy-D-xylulose 5-phosphate + NADPH + H+ (R05688, EC 1.1.1.267). Catalysed by 1-deoxy-D-xylulose-5-phosphate reductoisomerase: KXZ72_05525.
(3) 2-C-Methyl-D-erythritol 4-phosphate <=> 4-(Cytidine 5'-diphospho)-2-C-methyl-D-erythritol. 2-C-Methyl-D-erythritol 4-phosphate + CTP <=> 4-(Cytidine 5'-diphospho)-2-C-methyl-D-erythritol + Diphosphate (R05633, EC 2.7.7.60). Catalysed by 2-C-methyl-D-erythritol 4-phosphate cytidylyltransferase / 2-C-methyl-D-erythritol 2,4-cyclodiphosphate synthase: ispD (KXZ72_12575).
(4) 4-(Cytidine 5'-diphospho)-2-C-methyl-D-erythritol <=> 2-Phospho-4-(cytidine 5'-diphospho)-2-C-methyl-D-erythritol. 4-(Cytidine 5'-diphospho)-2-C-methyl-D-erythritol + ATP <=> 2-Phospho-4-(cytidine 5'-diphospho)-2-C-methyl-D-erythritol + ADP (R05634, EC 2.7.1.148). Catalysed by 4-diphosphocytidyl-2-C-methyl-D-erythritol kinase: KXZ72_13425.
(5) 2-Phospho-4-(cytidine 5'-diphospho)-2-C-methyl-D-erythritol <=> 2-C-Methyl-D-erythritol 2,4-cyclodiphosphate. 2-Phospho-4-(cytidine 5'-diphospho)-2-C-methyl-D-erythritol <=> 2-C-Methyl-D-erythritol 2,4-cyclodiphosphate + CMP (R05637, EC 4.6.1.12). Catalysed by 2-C-methyl-D-erythritol 4-phosphate cytidylyltransferase / 2-C-methyl-D-erythritol 2,4-cyclodiphosphate synthase: ispD.
(6) 2-C-Methyl-D-erythritol 2,4-cyclodiphosphate <=> 1-Hydroxy-2-methyl-2-butenyl 4-diphosphate. 2-C-Methyl-D-erythritol 2,4-cyclodiphosphate + 2 Reduced ferredoxin <=> 1-Hydroxy-2-methyl-2-butenyl 4-diphosphate + H2O + 2 Oxidized ferredoxin (R08689, EC 1.17.7.1). Catalysed by (E)-4-hydroxy-3-methylbut-2-enyl-diphosphate synthase: ispG (KXZ72_05510). Alternatively: 1-Hydroxy-2-methyl-2-butenyl 4-diphosphate + H2O + Oxidized flavodoxin <=> 2-C-Methyl-D-erythritol 2,4-cyclodiphosphate + Reduced flavodoxin (R10859, EC 1.17.7.3). Catalysed by (E)-4-hydroxy-3-methylbut-2-enyl-diphosphate synthase: ispG.
(7) 1-Hydroxy-2-methyl-2-butenyl 4-diphosphate <=> Isopentenyl diphosphate. 1-Hydroxy-2-methyl-2-butenyl 4-diphosphate + 2 Reduced ferredoxin + 2 H+ <=> Isopentenyl diphosphate + 2 Oxidized ferredoxin + H2O (R05884, EC 1.17.7.4). Catalysed by 4-hydroxy-3-methylbut-2-en-1-yl diphosphate reductase: KXZ72_13825.
(8) Isopentenyl diphosphate <=> Dimethylallyl diphosphate (R01123, EC 5.3.3.2). Catalysed by isopentenyl-diphosphate Delta-isomerase: idi (KXZ72_10135).

Deoxyribonucleotide biosynthesis, ADP/GDP/CDP/UDP => dATP/dGTP/dCTP/dUTP (module M00053, complete in this genome):
(1) ADP <=> dADP. dADP + Thioredoxin disulfide + H2O <=> Thioredoxin + ADP (R02017, EC 1.17.4.1). Catalysed by ribonucleoside-diphosphate reductase alpha chain: nrdE (KXZ72_13310); ribonucleoside-diphosphate reductase beta chain: nrdF (KXZ72_13315).
(2) dADP <=> dATP. ATP + dADP <=> ADP + dATP (R01137, EC 2.7.4.6). Catalysed by nucleoside-diphosphate kinase: ndk (KXZ72_01170).
(3) New starting compound: GDP <=> dGDP. dGDP + Thioredoxin disulfide + H2O <=> GDP + Thioredoxin (R02019, EC 1.17.4.1). Catalysed by ribonucleoside-diphosphate reductase alpha chain: nrdE; ribonucleoside-diphosphate reductase beta chain: nrdF.
(4) dGDP <=> dGTP. ATP + dGDP <=> ADP + dGTP (R01857, EC 2.7.4.6). Catalysed by nucleoside-diphosphate kinase: ndk.
(5) New starting compound: CDP <=> dCDP. dCDP + Thioredoxin disulfide + H2O <=> Thioredoxin + CDP (R02024, EC 1.17.4.1). Catalysed by ribonucleoside-diphosphate reductase alpha chain: nrdE; ribonucleoside-diphosphate reductase beta chain: nrdF.
(6) dCDP <=> dCTP. ATP + dCDP <=> ADP + dCTP (R02326, EC 2.7.4.6). Catalysed by nucleoside-diphosphate kinase: ndk.
(7) New starting compound: UDP <=> dUDP. dUDP + Thioredoxin disulfide + H2O <=> Thioredoxin + UDP (R02018, EC 1.17.4.1). Catalysed by ribonucleoside-diphosphate reductase alpha chain: nrdE; ribonucleoside-diphosphate reductase beta chain: nrdF.
(8) dUDP <=> dUTP. ATP + dUDP <=> ADP + dUTP (R02331, EC 2.7.4.6). Catalysed by nucleoside-diphosphate kinase: ndk.

UDP-MurNAc biosynthesis, Fru-6P => UDP-MurNAc (module M00995, complete in this genome):
(1) D-Fructose 6-phosphate <=> D-Glucosamine 6-phosphate. L-Glutamine + D-Fructose 6-phosphate <=> L-Glutamate + D-Glucosamine 6-phosphate (R00768, EC 2.6.1.16). Catalysed by glutamine---fructose-6-phosphate transaminase (isomerizing): KXZ72_08605, glmS (KXZ72_11670).
(2) D-Glucosamine 6-phosphate <=> alpha-D-Glucosamine 1-phosphate. alpha-D-Glucosamine 1-phosphate <=> D-Glucosamine 6-phosphate (R02060, EC 5.4.2.10). Catalysed by phosphoglucosamine mutase: glmM (KXZ72_11645).
(3) alpha-D-Glucosamine 1-phosphate <=> N-Acetyl-alpha-D-glucosamine 1-phosphate. Acetyl-CoA + alpha-D-Glucosamine 1-phosphate <=> CoA + N-Acetyl-alpha-D-glucosamine 1-phosphate (R05332, EC 2.3.1.157). Catalysed by bifunctional UDP-N-acetylglucosamine pyrophosphorylase / glucosamine-1-phosphate N-acetyltransferase: glmU (KXZ72_13485).
(4) N-Acetyl-alpha-D-glucosamine 1-phosphate <=> UDP-N-acetyl-alpha-D-glucosamine. UTP + N-Acetyl-alpha-D-glucosamine 1-phosphate <=> Diphosphate + UDP-N-acetyl-alpha-D-glucosamine (R00416, EC 2.7.7.23). Catalysed by bifunctional UDP-N-acetylglucosamine pyrophosphorylase / glucosamine-1-phosphate N-acetyltransferase: glmU.
(5) UDP-N-acetyl-alpha-D-glucosamine <=> UDP-N-acetyl-3-(1-carboxyvinyl)-D-glucosamine. Phosphoenolpyruvate + UDP-N-acetyl-alpha-D-glucosamine <=> UDP-N-acetyl-3-(1-carboxyvinyl)-D-glucosamine + Orthophosphate (R00660, EC 2.5.1.7). Catalysed by UDP-N-acetylglucosamine 1-carboxyvinyltransferase: murA (KXZ72_00045), KXZ72_06205.
(6) UDP-N-acetyl-3-(1-carboxyvinyl)-D-glucosamine <=> UDP-N-acetylmuramate. UDP-N-acetylmuramate + NAD+ <=> UDP-N-acetyl-3-(1-carboxyvinyl)-D-glucosamine + NADH + H+ (R03191, EC 1.3.1.98). Catalysed by UDP-N-acetylmuramate dehydrogenase: KXZ72_07755. Alternatively: UDP-N-acetylmuramate + NADP+ <=> UDP-N-acetyl-3-(1-carboxyvinyl)-D-glucosamine + NADPH + H+ (R03192, EC 1.3.1.98). Catalysed by UDP-N-acetylmuramate dehydrogenase: KXZ72_07755.

Glyoxylate cycle (module M00012, complete in this genome):
(1) Acetyl-CoA + Oxaloacetate <=> Citrate. Reaction R00351 (KXZ72_14040), as in step 1 of module M00009.
(2) Citrate <=> cis-Aconitate. Reaction R01325 (acnA), as in step 2 of module M00009.
(3) cis-Aconitate <=> Isocitrate. Reaction R01900 (acnA), as in step 2 of module M00009.
(4) Isocitrate <=> Glyoxylate. Isocitrate <=> Succinate + Glyoxylate (R00479, EC 4.1.3.1). Catalysed by isocitrate/methylisocitrate lyase: aceA (KXZ72_04010).
(5) Acetyl-CoA + Glyoxylate <=> (S)-Malate. (S)-Malate + CoA <=> Acetyl-CoA + H2O + Glyoxylate (R00472, EC 2.3.3.9). Catalysed by malate synthase: aceB (KXZ72_04005).
(6) (S)-Malate <=> Oxaloacetate. Reaction R00342 (KXZ72_10255), as in step 10 of module M00009.

Threonine biosynthesis, aspartate => homoserine => threonine (module M00018, complete in this genome):
(1) L-Aspartate <=> 4-Phospho-L-aspartate. Reaction R00480 (KXZ72_07500), as in step 1 of module M00016.
(2) 4-Phospho-L-aspartate <=> L-Aspartate 4-semialdehyde. Reaction R02291 (KXZ72_07495), as in step 2 of module M00016.
(3) L-Aspartate 4-semialdehyde <=> L-Homoserine. L-Homoserine + NAD+ <=> L-Aspartate 4-semialdehyde + NADH + H+ (R01773, EC 1.1.1.3). Catalysed by homoserine dehydrogenase: KXZ72_05710. Alternatively: L-Homoserine + NADP+ <=> L-Aspartate 4-semialdehyde + NADPH + H+ (R01775, EC 1.1.1.3). Catalysed by homoserine dehydrogenase: KXZ72_05710.
(4) L-Homoserine <=> O-Phospho-L-homoserine. ATP + L-Homoserine <=> ADP + O-Phospho-L-homoserine (R01771, EC 2.7.1.39). Catalysed by homoserine kinase: thrB (KXZ72_05700).
(5) O-Phospho-L-homoserine <=> L-Threonine. O-Phospho-L-homoserine + H2O <=> L-Threonine + Orthophosphate (R01466, EC 4.2.3.1). Catalysed by threonine synthase: thrC (KXZ72_05705).

Pyrimidine deoxyribonucleotide biosynthesis, UDP => dTTP (module M00938, complete in this genome):
(1) UDP <=> dUDP. Reaction R02018 (nrdE, nrdF), as in step 7 of module M00053.
(2) dUDP <=> dUTP. Reaction R02331 (ndk), as in step 8 of module M00053.
(3) dUTP <=> dUMP. dUTP + H2O <=> dUMP + Diphosphate (R02100, EC 3.6.1.23). Catalysed by dUTP diphosphatase: dut (KXZ72_02135).
(4) dUMP <=> dTMP. 5,10-Methylenetetrahydrofolate + dUMP + NADPH + H+ <=> Tetrahydrofolate + dTMP + NADP+ (R06613, EC 2.1.1.148). Catalysed by thymidylate synthase (FAD): thyX (KXZ72_05025).
(5) dTMP <=> dTDP. ATP + dTMP <=> ADP + dTDP (R02094, EC 2.7.4.9). Catalysed by dTMP kinase: tmk (KXZ72_07365).
(6) dTDP <=> dTTP. ATP + dTDP <=> ADP + dTTP (R02093, EC 2.7.4.6). Catalysed by nucleoside-diphosphate kinase: ndk.
